Inorganic Ion Transport and Metabolism in an organism or community that the file does not name
Subsystem of iSFxv_1172 (pascalaldo/bigg_models_data), a genome-scale metabolic model of an organism or community that the file does not name. It holds 114 reactions and 67 genes.
The model file names no subsystems; reactions are grouped by the subsystem or pathway that their identifiers have in BiGG, VMH, KEGG or MetaCyc, so a group may be only a fragment of its pathway.

- silver [cytosol] + H+ [extracellular space] => silver [extracellular space] + H+ [cytosol]. silver transport out via proton antiport, encoded by SFxv_0521 and SFxv_0522 and SFxv_0533 and SFxv_0534.
- 2 Aerobactin + FADH2 => 2 aerobactin minus Fe3 + FAD + 2 Fe2+ + 2 H+ in the cytosol. aerobactin reductase, no gene assigned.
- aerobactin minus Fe3 [cytosol] + H+ [periplasm] => aerobactin minus Fe3 [periplasm] + H+ [cytosol]. aerobactin secretion (to periplasm), no gene assigned.
- Fe2+ [cytosol] + H+ [periplasm] => Fe2+ [periplasm] + H+ [cytosol]. iron (Fe+2) transport out via proton antiport (periplasm), encoded by SFxv_4354.
- ATP [cytosol] + Fe2+ [periplasm] + H2O [cytosol] => ADP [cytosol] + Fe2+ [cytosol] + H+ [cytosol] + Phosphate [cytosol]. iron (II) transport via ABC system (periplasm), encoded by SFxv_3742.
- Fe2+ [periplasm] + H+ [periplasm] => Fe2+ [cytosol] + H+ [cytosol]. iron (II) transport in via proton symport (periplasm), encoded by SFxv_2704.
- Fe2+ [periplasm] => Fe2+ [cytosol]. iron (+2) transport in via permease (no H+), encoded by SFxv_3380.
- 4 Fe2+ + 4 H+ + O2 => 4 Fe3+ + 2 H2O in the periplasm. ferroxidase (EC 1.16.3.1), encoded by SFxv_0125.
- ATP [cytosol] + Fe3+ [periplasm] + H2O [cytosol] => ADP [cytosol] + Fe3+ [cytosol] + H+ [cytosol] + Phosphate [cytosol]. iron (III) transport via ABC system (periplasm to cytoplasm) (EC 3.6.3.30), no gene assigned.
- 2 Aerobactin + Reduced FMN => 2 aerobactin minus Fe3 + 2 Fe2+ + FMN + 2 H+ in the cytosol. aerobactin reductase, no gene assigned.
- 2 Aerobactin + Reduced riboflavin => 2 aerobactin minus Fe3 + 2 Fe2+ + 2 H+ + Riboflavin in the cytosol. aerobactin reductase, no gene assigned.
- aerobactin minus Fe3 + Fe3+ => Aerobactin in the extracellular space. aerobactin Fe-loading reaction (spontaneous), spontaneous (no gene).
- Calcium [cytosol] + H+ [periplasm] => Calcium [periplasm] + H+ [cytosol]. calcium (Ca+2) transport out via proton antiport (periplasm), encoded by SFxv_1391.
- Calcium [cytosol] + Sodium [periplasm] <=> Calcium [periplasm] + Sodium [cytosol]. calcium / sodium antiporter (1:1), encoded by SFxv_3549.
- 2 Chloride [periplasm] + H+ [cytosol] => 2 Chloride [cytosol] + H+ [periplasm]. chloride transport out via proton antiport (2:1) (periplasm), encoded by SFxv_0155 or SFxv_1809.
- 2 coprogen + FADH2 => 2 coprogen unloaded (no Fe(III)) + FAD + 2 Fe2+ + 2 H+ in the cytosol. coprogen(Fe(III)) reductase, no gene assigned.
- coprogen unloaded (no Fe(III)) [cytosol] + H+ [periplasm] => coprogen unloaded (no Fe(III)) [periplasm] + H+ [cytosol]. coprogen unloaded secretion, no gene assigned.
- coprogen unloaded (no Fe(III)) [periplasm] + H+ [periplasm] => coprogen unloaded (no Fe(III)) [extracellular space] + H+ [cytosol]. coprogen unloaded secretion (extracellular), no gene assigned.
- coprogen unloaded (no Fe(III)) + Fe3+ => coprogen in the extracellular space. coprogen Fe-loading reaction (spontaneaous), spontaneous (no gene).
- 2 coprogen + Reduced FMN => 2 coprogen unloaded (no Fe(III)) + 2 Fe2+ + FMN + 2 H+ in the cytosol. coprogen(Fe(III)) reductase, no gene assigned.
- 2 coprogen + Reduced riboflavin => 2 coprogen unloaded (no Fe(III)) + 2 Fe2+ + 2 H+ + Riboflavin in the cytosol. coprogen(Fe(III)) reductase, no gene assigned.
- ATP [cytosol] + Cu+ [cytosol] + H2O [cytosol] => ADP [cytosol] + Cu+ [periplasm] + H+ [cytosol] + Phosphate [cytosol]. Copper (Cu +1) ABC transporter (periplasm) (EC 3.6.3.54), encoded by SFxv_0474.
- 4 Cu+ + 4 H+ + O2 => 4 Cu2+ + 2 H2O in the periplasm. Cuprous Oxidase (Cu+1) (EC 1.16.3), encoded by SFxv_0125.
- Cu2+ [periplasm] => Cu2+ [cytosol]. copper transport in via permease (no H+), encoded by SFxv_3380.
- ATP [cytosol] + Cu2+ [cytosol] + H2O [cytosol] => ADP [cytosol] + Cu2+ [periplasm] + H+ [cytosol] + Phosphate [cytosol]. Copper (Cu+2) ABC transporter (periplasm) (EC 3.6.3, 3.6.3.4), encoded by SFxv_3803.
- Hydrogen cyanide + Thiosulfate => H+ + Sulfite + Thiocyanate in the periplasm. Cyanide sulfurtransferase (periplasmic) (EC 2.8.1.1), encoded by SFxv_1486.
- Reduced FMN + Isethionic acid + O2 => FMN + Glycolaldehyde + H2O + H+ + Sulfite in the cytosol. FMNH2-dependent monooxygenase (EC 1.14.14.5), encoded by SFxv_1012.
- Reduced FMN + methanesulfonate + O2 => Formaldehyde + FMN + H2O + H+ + Sulfite in the cytosol. FMNH2-dependent monooxygenase (methanesulfonate) (EC 1.14.14.34, 1.14.14.5, 1.14.14.), encoded by SFxv_1012.
- ethanesulfonate + Reduced FMN + O2 => Acetaldehyde + FMN + H2O + H+ + Sulfite in the cytosol. FMNH2-dependent monooxygenase (ethanesulfonate), encoded by SFxv_1012.
- butanesulfonate + Reduced FMN + O2 => Butanal + FMN + H2O + H+ + Sulfite in the cytosol. FMNH2-dependent monooxygenase (butanesulfonate) (EC 1.14.14.5), encoded by SFxv_1012.
- Reduced FMN + O2 + sulfoacetate => FMN + Glyoxylate + H2O + H+ + Sulfite in the cytosol. FMNH2-dependent monooxygenase (sulfoacetate), encoded by SFxv_1012.
- ATP [cytosol] + ferric 2,3-dihydroxybenzoylserine [periplasm] + H2O [cytosol] => ADP [cytosol] + ferric 2,3-dihydroxybenzoylserine [cytosol] + H+ [cytosol] + Phosphate [cytosol]. ferric 2,3-dihydroxybenzoylserine transport via ABC system (periplasm), encoded by SFxv_0559 and SFxv_0555 and SFxv_0557 and SFxv_0556.
- ferric 2,3-dihydroxybenzoylserine => 2,3-dihydroxybenzoylserine + Fe3+ in the cytosol. release of Fe(III) from ferric 2,3-dihydroxybenzoylserine, no gene assigned.
- ATP [cytosol] + Fe(III)hydroxamate [periplasm] + H2O [cytosol] => ADP [cytosol] + Fe(III)hydroxamate [cytosol] + H+ [cytosol] + Phosphate [cytosol]. ferric-dicitrate transport via ABC system (periplasm), encoded by SFxv_0153 and SFxv_0151 and SFxv_0152.
- FADH2 + 2 Fe(III)hydroxamate => FAD + 2 Fe2+ + 2 Fe(III)hydoxamate, unloaded + 2 H+ in the cytosol. Fe(III)hydroxamate reductase, no gene assigned.
- Fe(III)hydoxamate, unloaded [cytosol] + H+ [periplasm] => Fe(III)hydoxamate, unloaded [periplasm] + H+ [cytosol]. Fe(III)hydroxamate unloaded secretion, no gene assigned.
- Fe(III)hydoxamate, unloaded [periplasm] + H+ [periplasm] => Fe(III)hydoxamate, unloaded [extracellular space] + H+ [cytosol]. Fe(III)hydroxamate unloaded secretion (extracellular), no gene assigned.
- Fe3+ + Fe(III)hydoxamate, unloaded => Fe(III)hydroxamate in the extracellular space. Fe(III) hydroxamate Fe-loading reaction (spontaneaous), spontaneous (no gene).
- 2 Fe(III)hydroxamate + Reduced FMN => 2 Fe2+ + 2 Fe(III)hydoxamate, unloaded + FMN + 2 H+ in the cytosol. Fe(III)hydroxamate reductase, no gene assigned.
- 2 Fe(III)hydroxamate + Reduced riboflavin => 2 Fe2+ + 2 Fe(III)hydoxamate, unloaded + 2 H+ + Riboflavin in the cytosol. Fe(III)hydroxamate reductase, no gene assigned.
- ATP [cytosol] + Ferrichrome [periplasm] + H2O [cytosol] => ADP [cytosol] + Ferrichrome [cytosol] + H+ [cytosol] + Phosphate [cytosol]. ferrichrome transport via ABC system (periplasm) (EC 3.6.3.34), encoded by SFxv_0153 and SFxv_0151 and SFxv_0152.
- FADH2 + 2 Ferrichrome => FAD + 2 Fe2+ + 2 Ferrichrome minus Fe(III) + 2 H+ in the cytosol. Ferrichrome reductase, no gene assigned.
- Ferrichrome minus Fe(III) [cytosol] + H+ [periplasm] => Ferrichrome minus Fe(III) [periplasm] + H+ [cytosol]. ferrichrome (minus Fe) secretion (to periplasm), no gene assigned.
- Ferrichrome minus Fe(III) [periplasm] + H+ [periplasm] => Ferrichrome minus Fe(III) [extracellular space] + H+ [cytosol]. ferrichrome (minus Fe) secretion (to extracellular), no gene assigned.
- Fe3+ + Ferrichrome minus Fe(III) => Ferrichrome in the extracellular space. ferrichrome Fe(III)-loading reaction (spontaneous), spontaneous (no gene).
- 2 Ferrichrome + Reduced FMN => 2 Fe2+ + 2 Ferrichrome minus Fe(III) + FMN + 2 H+ in the cytosol. Ferrichrome reductase, no gene assigned.
- 2 Ferrichrome + Reduced riboflavin => 2 Fe2+ + 2 Ferrichrome minus Fe(III) + 2 H+ + Riboflavin in the cytosol. Ferrichrome reductase, no gene assigned.
- ATP [cytosol] + Fe-enterobactin [periplasm] + H2O [cytosol] => ADP [cytosol] + Fe-enterobactin [cytosol] + H+ [cytosol] + Phosphate [cytosol]. Fe-enterobactin transport via ABC system (periplasm) (EC 3.6.3.34), encoded by SFxv_0559 and SFxv_0555 and SFxv_0557 and SFxv_0556.
- Fe-enterobactin + 3 H2O => 3 2,3-dihydroxybenzoylserine + Fe3+ + 3 H+ in the cytosol. Enterochelin Esterase (Fe containing), encoded by SFxv_0550.
- FADH2 + 2 Fe-enterobactin => 2 Enterochelin + FAD + 2 Fe2+ + 2 H+ in the cytosol. Fe-enterobactin reduction (Fe(III)-unloading), no gene assigned.
- Enterochelin + 3 H2O => 3 2,3-dihydroxybenzoylserine + 3 H+ in the cytosol. Enterochelin Esterase (EC 3.1.1), encoded by SFxv_0550.
- Enterochelin + H2O => 2-3-dihydroxybenzoylserine trimer in the cytosol. enterobactin hydrolase, encoded by SFxv_0550.
- 2 Fe-enterobactin + Reduced FMN => 2 Enterochelin + 2 Fe2+ + FMN + 2 H+ in the cytosol. Fe-enterobactin reduction (Fe(III)-unloading), no gene assigned.
- 2 Fe-enterobactin + Reduced riboflavin => 2 Enterochelin + 2 Fe2+ + 2 H+ + Riboflavin in the cytosol. Fe-enterobactin reduction (Fe(III)-unloading), no gene assigned.
- Enterochelin [periplasm] + H+ [periplasm] => Enterochelin [extracellular space] + H+ [cytosol]. enterochelin transport (secretion periplasm), encoded by SFxv_3376.
- Enterochelin + Fe3+ => Fe-enterobactin in the extracellular space. enterobactin Fe(III) binding (spontaneous), spontaneous (no gene).
- ATP [cytosol] + ferroxamine [periplasm] + H2O [cytosol] => ADP [cytosol] + ferroxamine [cytosol] + H+ [cytosol] + Phosphate [cytosol]. ferroxamine transport via ABC system (periplasm), encoded by SFxv_0153 and SFxv_0151 and SFxv_0152.
- FADH2 + 2 ferroxamine => FAD + 2 Fe2+ + 2 ferroxamine minus Fe(3) + 2 H+ in the cytosol. ferroxamine reductase, encoded by SFxv_4793.
- ferroxamine minus Fe(3) [cytosol] + H+ [periplasm] => ferroxamine minus Fe(3) [periplasm] + H+ [cytosol]. ferroxamine (minus Fe3) secretion (to periplasm), no gene assigned.
- ferroxamine minus Fe(3) [periplasm] + H+ [periplasm] => ferroxamine minus Fe(3) [extracellular space] + H+ [cytosol]. ferroxamine (minus Fe3) secretion (to extracellular), no gene assigned.
- Fe3+ + ferroxamine minus Fe(3) => ferroxamine in the extracellular space. ferroxamine Fe3-loading reaction (spontaneous), spontaneous (no gene).
- 2 ferroxamine + Reduced FMN => 2 Fe2+ + 2 ferroxamine minus Fe(3) + FMN + 2 H+ in the cytosol. ferroxamine reductase, encoded by SFxv_4793.
- 2 ferroxamine + Reduced riboflavin => 2 Fe2+ + 2 ferroxamine minus Fe(3) + 2 H+ + Riboflavin in the cytosol. ferroxamine reductase, encoded by SFxv_4793.
- Hydrogen sulfide + 2 O2 => 2 H+ + Sulfate in the cytosol. Hydrogen sulfide oxidation, no gene assigned.
- ATP [cytosol] + H2O [cytosol] + Hg2+ [cytosol] => ADP [cytosol] + H+ [cytosol] + Hg2+ [periplasm] + Phosphate [cytosol]. Mercury (Hg+2) ABC transporter (periplasm), encoded by SFxv_3803.
- H+ [periplasm] + Hg2+ [cytosol] => H+ [cytosol] + Hg2+ [periplasm]. mercury (Hg+2) transport out via proton antiport (periplasm), encoded by SFxv_4354.
- 2 H+ [cytosol] + magnesium [periplasm] <=> 2 H+ [periplasm] + magnesium [cytosol]. magnesium (Mg+2) transport in/out via proton antiport (periplasm), no gene assigned.
- magnesium [periplasm] => magnesium [cytosol]. magnesium (+2) transport in via diffusion, encoded by SFxv_4244.
- ATP [cytosol] + H2O [cytosol] + magnesium [periplasm] => ADP [cytosol] + H+ [cytosol] + magnesium [cytosol] + Phosphate [cytosol]. Magnesium (Mg+2) ABC transporter (ubtake, periplasm) (EC 3.6.3.2), encoded by SFxv_4631.
- ATP [cytosol] + H2O [cytosol] + Molybdate [periplasm] => ADP [cytosol] + H+ [cytosol] + Molybdate [cytosol] + Phosphate [cytosol]. molybdate transport via ABC system (periplasm) (EC 3.6.3.29), encoded by (SFxv_0597 and SFxv_0596 and SFxv_0595) or (SFxv_2727 and SFxv_2729 and SFxv_2728 and SFxv_4356) or (SFxv_2727 and SFxv_2730 and SFxv_2729 and SFxv_2728).
- Nitrous oxide [periplasm] <=> Nitrous oxide [cytosol]. nitrious oxide transport (diffusion), spontaneous (no gene).
- 3 H+ [periplasm] + 2 Sodium [cytosol] => 3 H+ [cytosol] + 2 Sodium [periplasm]. sodium proton antiporter (H:NA is 1.5) (periplasm), encoded by SFxv_1349.
- 2 H+ [periplasm] + Sodium [cytosol] => 2 H+ [cytosol] + Sodium [periplasm]. sodium proton antiporter (H:NA is 2) (periplasm), encoded by SFxv_0017.
- H+ [periplasm] + Sodium [cytosol] => H+ [cytosol] + Sodium [periplasm]. sodium transport out via proton antiport (cytoplasm to periplasm), encoded by SFxv_0864 or SFxv_1391.
- Ammonium [periplasm] <=> Ammonium [cytosol]. ammonia reversible transport (periplasm), encoded by SFxv_0440 (can also be spontaneous).
- Nitric oxide [periplasm] <=> Nitric oxide [cytosol]. NO transport (diffusion), spontaneous (no gene).
- O2 [periplasm] <=> O2 [cytosol]. o2 transport via diffusion (periplasm), spontaneous (no gene).
- H+ [periplasm] + Phosphate [periplasm] <=> H+ [cytosol] + Phosphate [cytosol]. phosphate reversible transport via symport (periplasm), encoded by SFxv_3330.
- ATP [cytosol] + H2O [cytosol] + Phosphate [periplasm] => ADP [cytosol] + H+ [cytosol] + 2 Phosphate [cytosol]. phosphate transport via ABC system (uptake, periplasm) (EC 3.6.3.27), encoded by SFxv_4064 and SFxv_4065 and SFxv_4063 and SFxv_4062.
- 2 H+ [periplasm] + Selenate [periplasm] => 2 H+ [cytosol] + Selenate [cytosol]. selenate transport via proton symport (periplasm), encoded by SFxv_2727 and SFxv_2730 and SFxv_2729 and SFxv_2728.
- H+ [periplasm] + selenite [periplasm] => H+ [cytosol] + selenite [cytosol]. selenite transport via proton symport (periplasm), encoded by SFxv_2727 and SFxv_2730 and SFxv_2729 and SFxv_2728.
- 4 Reduced glutathione + 2 H+ + selenite => Selenodiglutathione + Oxidized glutathione + 3 H2O in the cytosol. selenate glutathione reductase, no gene assigned.
- Selenodiglutathione + H+ + NADPH => Glutathiolselenolate + Reduced glutathione + NADP+ in the cytosol. selenate glutathione reductase II, no gene assigned.
- Glutathiolselenolate + NADPH => Reduced glutathione + NADP+ + Selenide in the cytosol. selenate glutathione reductase III, no gene assigned.
- arsenate + 2 Reduced glutathione => arsenite + Oxidized glutathione + H2O in the cytosol. arsenate reductase (EC 1.20.4.1), encoded by SFxv_3852 and SFxv_1218.
- sulfur dioxide [periplasm] <=> sulfur dioxide [cytosol]. SO2 transport via diffusion (periplasm), spontaneous (no gene).
- H+ [periplasm] + Sulfate [periplasm] => H+ [cytosol] + Sulfate [cytosol]. sulfate transport in via proton symport (periplasm to cytoplasm), encoded by SFxv_1381.
- ATP [cytosol] + H2O [cytosol] + Sulfate [periplasm] => ADP [cytosol] + H+ [cytosol] + Phosphate [cytosol] + Sulfate [cytosol]. sulfate transport via ABC system (periplasm) (EC 3.6.3.25), encoded by (SFxv_2727 and SFxv_2730 and SFxv_2729 and SFxv_2728) or (SFxv_0597 and SFxv_0596 and SFxv_0595) or (SFxv_2727 and SFxv_2729 and SFxv_2728 and SFxv_4356).
- ATP [cytosol] + H2O [cytosol] + Thiosulfate [periplasm] => ADP [cytosol] + H+ [cytosol] + Phosphate [cytosol] + Thiosulfate [cytosol]. thiosulfate transport via ABC system (periplasm) (EC 3.6.3.25), encoded by (SFxv_2727 and SFxv_2730 and SFxv_2729 and SFxv_2728) or (SFxv_2727 and SFxv_2729 and SFxv_2728 and SFxv_4356).
- ATP [cytosol] + H2O [cytosol] + tungstate [periplasm] => ADP [cytosol] + H+ [cytosol] + Phosphate [cytosol] + tungstate [cytosol]. tungstate transport via ABC system (periplasm) (EC 3.6.3.55), encoded by SFxv_0597 and SFxv_0596 and SFxv_0595.
- ATP [cytosol] + H2O [cytosol] + Salmochelin-S4-Fe-III [periplasm] => ADP [cytosol] + H+ [cytosol] + Phosphate [cytosol] + Salmochelin-S4-Fe-III [cytosol]. Salmochelin S4 Fe III transport via ABC system periplasm, encoded by SFxv_0559 and SFxv_0555 and SFxv_0557 and SFxv_0556.
- Fe3+ + Salmochelin-S4 => Salmochelin-S4-Fe-III in the extracellular space. Salmochelin S4 Fe III binding spontaneous, spontaneous (no gene).
- Fe3+ + Salmochelin-S2 => Salmochelin-S2-Fe-III in the extracellular space. Salmochelin s2 Fe III sequestration, spontaneous (no gene).
- ATP [cytosol] + H2O [cytosol] + Salmochelin-S2-Fe-III [periplasm] => ADP [cytosol] + H+ [cytosol] + Phosphate [cytosol] + Salmochelin-S2-Fe-III [cytosol]. Salmochelin s2 Fe III transport via ABC system periplasm, encoded by SFxv_0559 and SFxv_0555 and SFxv_0557 and SFxv_0556.
- ATP [cytosol] + Cadmium [cytosol] + H2O [cytosol] => ADP [cytosol] + Cadmium [periplasm] + H+ [cytosol] + Phosphate [cytosol]. Cadmium (Cd+2) ABC transporter (periplasm) (EC 3.6.3.3, 3.6.3.46), encoded by SFxv_3803.
- Cadmium [periplasm] => Cadmium [cytosol]. cadmium (+2) transport in via permease (no H+), encoded by SFxv_3380.
- Cadmium [cytosol] + H+ [periplasm] => Cadmium [periplasm] + H+ [cytosol]. cadmium (Cd+2) transport out via proton antiport (periplasm), encoded by SFxv_4354 or SFxv_0608.
- ATP [cytosol] + Co2+ [cytosol] + H2O [cytosol] => ADP [cytosol] + Co2+ [periplasm] + H+ [cytosol] + Phosphate [cytosol]. Cobalt (Co+2) ABC transporter (periplasm), encoded by SFxv_3803.
- Co2+ [periplasm] => Co2+ [cytosol]. cobalt transport in via permease (no H+), encoded by SFxv_3380 or SFxv_4244.
- Co2+ [cytosol] + H+ [periplasm] => Co2+ [periplasm] + H+ [cytosol]. cobalt (Co+2) transport out via proton antiport (periplasm), encoded by SFxv_0608 or SFxv_4354.
- H+ [periplasm] + potassium [periplasm] => H+ [cytosol] + potassium [cytosol]. potassium transport in via proton symport (periplasm), encoded by (SFxv_1469 and SFxv_3637 and SFxv_4278) or SFxv_1425 or SFxv_4171.
- H+ [periplasm] + potassium [cytosol] => H+ [cytosol] + potassium [periplasm]. potassium transport out via proton antiport (periplasm), encoded by SFxv_1391 or SFxv_0864 or SFxv_3680 or SFxv_0045.
- H+ [periplasm] + Mn2+ [cytosol] => H+ [cytosol] + Mn2+ [periplasm]. manganese (Mn+2) transport out via proton antiport (periplasm), encoded by SFxv_4354 or SFxv_0608.
- Mn2+ [periplasm] => Mn2+ [cytosol]. manganese transport in via permease (no H+), encoded by SFxv_3380.
- ATP [cytosol] + H2O [cytosol] + nickel [cytosol] => ADP [cytosol] + H+ [cytosol] + nickel [periplasm] + Phosphate [cytosol]. Nickle (Ni+2) ABC transporter (periplasm) (EC 3.6.3.24), encoded by SFxv_3803.
- nickel [periplasm] => nickel [cytosol]. nickel (+2) transport in via permease (no H+), encoded by SFxv_4244.
- H+ [periplasm] + nickel [cytosol] => H+ [cytosol] + nickel [periplasm]. nickle (Ni+2) transport out via proton antiport (periplasm), encoded by SFxv_4354 or SFxv_0608.
- ATP [cytosol] + H2O [cytosol] + nickel [periplasm] => ADP [cytosol] + H+ [cytosol] + nickel [cytosol] + Phosphate [cytosol]. nickel transport via ABC system (uptake, periplasm) (EC 3.6.3.24), encoded by (SFxv_3810 and SFxv_3811 and SFxv_3812 and SFxv_3813 and SFxv_3814) or SFxv_4631.
- H+ [periplasm] + Nitrite [periplasm] <=> H+ [cytosol] + Nitrite [cytosol]. nitrite transport in via proton symport, reversible (periplasm), encoded by SFxv_3697 or SFxv_1399.
- Nitrite [cytosol] + Nitrate [periplasm] => Nitrite [periplasm] + Nitrate [cytosol]. nitrate transport in via nitrite antiport (periplasm), encoded by SFxv_1399.
- ATP [cytosol] + H2O [cytosol] + Zinc [cytosol] => ADP [cytosol] + H+ [cytosol] + Phosphate [cytosol] + Zinc [periplasm]. Zinc (Zn+2) ABC transporter, efflux (periplasm) (EC 3.6.3.5), encoded by SFxv_3803.
- Zinc [periplasm] => Zinc [cytosol]. zinc transport in via permease (no H+), encoded by SFxv_3380.
- H+ [periplasm] + Zinc [cytosol] => H+ [cytosol] + Zinc [periplasm]. zinc (Zn+2) transport out via proton antiport (periplasm), encoded by SFxv_4354 or SFxv_0608.
- ATP [cytosol] + H2O [cytosol] + Zinc [periplasm] => ADP [cytosol] + H+ [cytosol] + Phosphate [cytosol] + Zinc [cytosol]. zinc (Zn+2) transport via ABC system (periplasm) (EC 3.6.3.5), encoded by SFxv_2091 and SFxv_2093 and SFxv_2092.

Genes: SFxv_0521, SFxv_0522, SFxv_0533, SFxv_0534, SFxv_3852, SFxv_1218, SFxv_1391, SFxv_3549, SFxv_3803, SFxv_4354, SFxv_0608, SFxv_3380, SFxv_0155, SFxv_1809, SFxv_4244, SFxv_0125, SFxv_0474, SFxv_1486, SFxv_0550, SFxv_1012, SFxv_3742, SFxv_2704, SFxv_0559, SFxv_0555, SFxv_0557, SFxv_0556, SFxv_0153, SFxv_0151, SFxv_0152, SFxv_3376, SFxv_4793, SFxv_1469, SFxv_3637, SFxv_4278, SFxv_1425, SFxv_4171, SFxv_0864, SFxv_3680, SFxv_0045, SFxv_4631, SFxv_0597, SFxv_0596, SFxv_0595, SFxv_2727, SFxv_2729, SFxv_2728, SFxv_4356, SFxv_2730, SFxv_1349, SFxv_0017, SFxv_0440, SFxv_3810, SFxv_3811, SFxv_3812, SFxv_3813, SFxv_3814, SFxv_3697, SFxv_1399, SFxv_3330, SFxv_4064, SFxv_4065, SFxv_4063, SFxv_4062, SFxv_1381, SFxv_2091, SFxv_2093, SFxv_2092